Sphingolipid metabolism in Bacteroides vulgatus dnLKV7
Subsystem of AGORA2 Bacteroides vulgatus dnLKV7, a genome-scale metabolic model of Bacteroides vulgatus dnLKV7, version 2.01. It holds 9 reactions and 41 genes.

reaction | equation | compartment | EC | gene rule | PMID
acyl-CoA:sphingosine N-acyltransferase | Acyl coenzyme A + sphinganine(1+) <=> CoA + dihydroceramide + 2 H+ | cytosol | - | WP_004347720.1 | -
Acyl-CoA:sphingosine N-acyltransferase | Acyl coenzyme A + sphingosine(1+) <=> CoA + N-acylsphingosine + 2 H+ | cytosol | - | WP_004347720.1 | -
Acyl-CoA:sphingosine N-acyltransferase | Acyl coenzyme A + sphingosylphosphorylcholine <=> CoA + 2 H+ + sphingomyelin betaine | cytosol | - | WP_004347720.1 | -
Sphingomyelin Phosphodiesterase | H2O + sphingomyelin betaine => choline phosphate(1-) + N-acylsphingosine + H+ | cytosol | 3.1.4.12 | C800_RS16635 or WP_016270342.1 | -
N-Acetyl-D-galactosaminyl-(N-acetylneuraminyl)-D-galactosyl-D-glucosylceramide Hydrolase | N-Acetyl-D-galactosaminyl-1,4-beta-N-acetylneuraminyl-2,3-alpha-D- galactosyl-1,4-beta-D-glucosylceramide + H2O <=> N-acetylneuraminate + GA2 | cytosol | - | C800_RS09415 or WP_016271788.1 or WP_016270839.1 | -
(N-Acetylneuraminyl)-D-galactosyl-D-glucosylceramide hydrolase | beta-D-Galactosyl-1,4-beta-D-glucosylceramide + N-acetylneuraminate <=> alpha-N-acetylneuraminosyl-(2->3)-beta-D-galactosyl-(1->4)-beta-D-glucosylceramide(1-) + H2O | cytosol | - | C800_RS09415 or WP_016271788.1 or WP_016270839.1 | -
beta-D-Galactosyl-1,4-beta-D-glucosylceramide galactohydrolase | beta-D-Galactosyl-1,4-beta-D-glucosylceramide + H2O <=> D-Galactose + D-glucosyl-N-acylsphingosine | cytosol | - | C800_RS06235 or C800_RS10585 or C800_RS17125 or C800_RS09110 or C800_RS07545 or WP_005840275.1 or C800_RS07465 or WP_016270403.1 or C800_RS01005 or C800_RS04030 or C800_RS14985 or C800_RS01695 or WP_016270882.1 or C800_RS01010 or WP_016271657.1 or C800_RS03530 or C800_RS07685 or C800_RS12075 or C800_RS17160 or C800_RS17130 or WP_032935290.1 or WP_011964771.1 or C800_RS09115 or WP_016271131.1 or C800_RS16075 or C800_RS07560 or WP_012056027.1 or C800_RS14775 or C800_RS09210 or C800_RS03540 or WP_032935106.1 or WP_032934984.1 or C800_RS09120 or C800_RS05930 or WP_032935091.1 | -
beta-D-Galactosyl-1,4-beta-D-glucosylceramide galactohydrolase | beta-D-Galactosyl-1,4-beta-D-glucosylceramide + H2O <=> beta D-Galactose + D-glucosyl-N-acylsphingosine | cytosol | - | C800_RS16075 or WP_016271131.1 or C800_RS09115 or C800_RS07560 or WP_011964771.1 or WP_032935290.1 or WP_032935091.1 or C800_RS05930 or WP_012056027.1 or C800_RS14775 or C800_RS09210 or WP_032934984.1 or C800_RS09120 or WP_032935106.1 or C800_RS03540 or WP_016270403.1 or C800_RS01005 or C800_RS07465 or C800_RS14985 or C800_RS04030 or C800_RS17125 or C800_RS10585 or C800_RS06235 or WP_005840275.1 or C800_RS07545 or C800_RS09110 or C800_RS17130 or C800_RS17160 or C800_RS03530 or WP_016271657.1 or C800_RS01010 or WP_016270882.1 or C800_RS01695 or C800_RS12075 or C800_RS07685 | -
Sialidase, Cytosol (Neu2) | N-acetylneuraminosyl-D-galactosyl-N-acetyl-D-galactosaminyl-(N-acetylneuraminosyl)-D-galactosyl-D-glucosylceramide dianion + H2O => N-acetylneuraminate + ganglioside GM1 | cytosol | - | WP_016270839.1 or C800_RS09415 or WP_016271788.1 | -